BL7 (wtscott31/megasphaera-mjr8396c-gem): (S)-propane-1,2-diol degradation
Organism: an organism or community that the file does not name
6 reactions and 4 genes.

1. ATP:acetate phosphotransferase, EC 2.7.2.1
   ATP + Acetate ⇌ ADP + Acetylphosphate  (cytosol)
   Genes: APHX01000047_1_9

2. propanoyl-CoA:phosphate propanoyltransferase, EC 2.3.1.222
   Phosphate + Propionyl-CoA ⇌ CoA + Propionyl phosphate  (cytosol)
   Genes: APHX01000077_1_4

3. ATP:propanoate phosphotransferase, EC 2.7.2.15, 2.7.2.1
   ATP + Propionate ⇌ ADP + Propionyl phosphate  (cytosol)
   Genes: APHX01000047_1_9

4. Glycerol:NAD+ oxidoreductase, EC 1.1.1.21
   NAD + Glycerol ⇌ H+ + NADH + D-Glyceraldehyde  (cytosol)
   Genes: APHX01000015_1_26 or APHX01000057_1_6

5. ATP:butanoate 1-phosphotransferase, EC 2.7.2.7, 2.7.2.1, 2.7.2.15, 2.7.2.14
   ATP + Butyrate ⇌ ADP + Butanoylphosphate  (cytosol)

6. ATP:branched-chain-fatty-acid 1-phosphotransferase, EC 2.7.2.7, 2.7.2.1, 2.7.2.15, 2.7.2.14
   H+ + ATP + Isobutyrate ⇌ ADP + 2-Methylpropionyl phosphate  (cytosol)

Genes: APHX01000047_1_9, APHX01000077_1_4, APHX01000015_1_26, APHX01000057_1_6